Fatty acid metabolism in Arabidopsis thaliana
Subsystem of ArabidopsisJuvenileLeafModel (emilpaulitz/PCM), a genome-scale metabolic model of Arabidopsis thaliana. It holds 10 reactions and 16 genes.

reaction | equation | compartment | EC | gene rule | PMID
rxn1396_x: Palmitate:CoA ligase (AMP-forming) | palmitate + coenzyme A + ATP ⇌ AMP + diphosphate + palmitoyl CoA | peroxisome | 6.2.1.3 | LACS4 [AT4G23850] or AT4G11030 or LACS3 [AT1G64400] or LACS2 [AT1G49430] or LACS9 [AT1G77590] or LACS8 [AT2G04350] or LACS1 [AT2G47240] or LACS6 [AT3G05970] or LACS7 [AT5G27600] | -
rxn637_x: Palmitoyl-CoA:oxygen 2-oxidoreductase | FAD + palmitoyl CoA → FADH2 + trans-Hexadec-2-enoyl-CoA | peroxisome | 1.3.3.6 | IBR3 [AT3G06810] or ACX3 [AT1G06290] or ACX6 [AT1G06310] or ACX5 [AT2G35690] or ACX4 [AT3G51840] or ACX1 [AT4G16760] or ACX2 [AT5G65110] | -
rxn715_g: Hexadecanol:NAD+ oxidoreductase | NAD+ + hexadecanol ⇌ H+ + palmitaldehyde + NADH | Golgi_appratus | 1.1.1.164 | - | -
rxn630_x: Butanoyl-CoA:oxygen 2-oxidoreductase | FAD + Butanoyl-CoA ⇌ FADH2 + crotonyl-CoA | peroxisome | 1.3.3.6 | IBR3 [AT3G06810] or ACX3 [AT1G06290] or ACX6 [AT1G06310] or ACX5 [AT2G35690] or ACX4 [AT3G51840] or ACX1 [AT4G16760] or ACX2 [AT5G65110] | -
rxn665_p: Palmitaldehyde:NAD+ oxidoreductase | H2O + palmitaldehyde + NAD+ ⇌ H+ + NADH + palmitate | plastid | 1.2.1.48 | - | -
rxn1396_p: Palmitate:CoA ligase (AMP-forming) | coenzyme A + ATP + palmitate ⇌ diphosphate + AMP + palmitoyl CoA | plastid | 6.2.1.3 | LACS4 [AT4G23850] or AT4G11030 or LACS3 [AT1G64400] or LACS2 [AT1G49430] or LACS9 [AT1G77590] or LACS8 [AT2G04350] or LACS1 [AT2G47240] or LACS6 [AT3G05970] or LACS7 [AT5G27600] | -
rxn665_c: Palmitaldehyde:NAD+ oxidoreductase | palmitaldehyde + H2O + NAD+ ⇌ NADH + H+ + palmitate | cytoplasm | 1.2.1.48 | - | -
rxn1396_c: Palmitate:CoA ligase (AMP-forming) | coenzyme A + palmitate + ATP ⇌ palmitoyl CoA + diphosphate + AMP | cytoplasm | 6.2.1.3 | LACS4 [AT4G23850] or AT4G11030 or LACS3 [AT1G64400] or LACS2 [AT1G49430] or LACS9 [AT1G77590] or LACS8 [AT2G04350] or LACS1 [AT2G47240] or LACS6 [AT3G05970] or LACS7 [AT5G27600] | -
rxn665_r: Palmitaldehyde:NAD+ oxidoreductase | palmitaldehyde + NAD+ + H2O ⇌ NADH + H+ + palmitate | endoplasmic_reticulum | 1.2.1.48 | - | -
rxn1396_r: Palmitate:CoA ligase (AMP-forming) | ATP + palmitate + coenzyme A ⇌ diphosphate + AMP + palmitoyl CoA | endoplasmic_reticulum | 6.2.1.3 | LACS4 [AT4G23850] or AT4G11030 or LACS3 [AT1G64400] or LACS2 [AT1G49430] or LACS9 [AT1G77590] or LACS8 [AT2G04350] or LACS1 [AT2G47240] or LACS6 [AT3G05970] or LACS7 [AT5G27600] | -